KBase model GCF_000347635.1: Peptidoglycan biosynthesis
Organism: Paraglaciecola psychrophila 170
7 reactions and 4 genes.
The model file names no subsystems; reactions are grouped by the subsystem or pathway that their identifiers have in BiGG, VMH, KEGG or MetaCyc, so a group may be only a fragment of its pathway.

- H2O + Bactoprenyl diphosphate => Phosphate + 2 H+ + Undecaprenylphosphate in the cytosol. Undecaprenyl-diphosphate phosphohydrolase (EC 3.6.1.27), encoded by C427_RS04170.
- Undecaprenylphosphate + UDPMurAc(oyl-L-Ala-D-gamma-Glu-L-Lys-D-Ala-D-Ala) <=> UMP + MurAc(oyl-L-Ala-D-gamma-Glu-L-Lys-D-Ala-D-Ala)-diphospho- undecaprenol in the cytosol. UDPMurAc(oyl-L-Ala-D-gamma-Glu-L-Lys-D-Ala-D-Ala):undecaprenyl-phosphate phospho-N-acetylmuramoyl-pentapeptide-transferase (EC 2.7.8.13), encoded by C427_RS03745.
- Undecaprenylphosphate + UDP-N-acetylmuramoyl-L-alanyl-D-glutamyl-6-carboxy-L-lysyl-D-alanyl- D-alanine <=> UMP + Undecaprenyl-diphospho-N-acetylmuramoyl-L-alanyl-D-glutamyl-meso-2-6-diaminopimeloyl-D-alanyl-D-alanine in the cytosol. UDP-N-acetylmuramoyl-L-alanyl-gamma-D-glutamyl-meso-2,6-diaminopimeloyl-D-alanyl-D-alanine:undecaprenyl-phosphate phospho-N-acetylmuramoyl-pentapeptide-transferase (EC 2.7.8.13), encoded by C427_RS03745.
- UDP-N-acetylglucosamine + Undecaprenyl-diphospho-N-acetylmuramoyl-L-alanyl-D-glutamyl-meso-2-6-diaminopimeloyl-D-alanyl-D-alanine <=> UDP + Undecaprenyl-diphospho-N-acetylmuramoyl--N-acetylglucosamine-L-ala-D-glu-meso-2-6-diaminopimeloyl-D-ala-D-ala in the cytosol. UDP-N-acetyl-D-glucosamine:undecaprenyl-diphospho-N-acetylmuramoyl-L-alanyl-gamma-D-glutamyl-meso-2,6-diaminopimeloyl-D-alanyl-D-alanine 4-beta-N-acetylglucosaminlytransferase (EC 2.4.1.227), encoded by C427_RS03760.
- ATP + NH3 + Undecaprenyl-diphospho-N-acetylmuramoyl--N-acetylglucosamine-L-ala-D-glu-meso-2-6-diaminopimeloyl-D-ala-D-ala => ADP + Phosphate + H+ + Undecaprenyl-diphospho-N-acetylmuramoyl-(N-acetylglucosamine)-L-alanyl-D-glutaminyl-meso-2,6-diaminopimeloyl-D-alanyl-D-alanine in the cytosol. Undecaprenyl-diphospho-N-acetylmuramoyl-(N-acetylglucosamine)- (EC 6.3.1.2), encoded by C427_RS05445.
- UDP-N-acetylglucosamine + MurAc(oyl-L-Ala-D-gamma-Glu-L-Lys-D-Ala-D-Ala)-diphospho- undecaprenol <=> UDP + Undecaprenyl-diphospho-N-acetylmuramoyl-(N-acetylglucosamine)-L-alanyl-gamma-D-glutamyl-L-lysyl-D-alanyl-D-alanine in the cytosol. UDP-N-acetyl-D-glucosamine:N-acetyl-alpha-D-muramyl(oyl-L-Ala-gamma-D-Glu-L-Lys-D-Ala-D-Ala)-diphosphoundecaprenol 4-beta-N-acetylglucosaminlytransferase (EC 2.4.1.227), encoded by C427_RS03760.
- ATP + NH3 + Undecaprenyl-diphospho-N-acetylmuramoyl-(N-acetylglucosamine)-L-alanyl-gamma-D-glutamyl-L-lysyl-D-alanyl-D-alanine => ADP + Phosphate + H+ + Undecaprenyl-diphospho-N-acetylmuramoyl-(N-acetylglucosamine)-L-alanyl-D-isoglutaminyl-L-lysyl-D-alanyl-D-alanine in the cytosol. Undecaprenyl-diphospho-N-acetylmuramoyl-(N-acetylglucosamine)-L-alanyl-gamma-D-glutamyl-L-lysyl-D-alanyl-D-alanine:ammonia ligase (ADP-forming) (EC 6.3.5.-), encoded by C427_RS05445.